Cysteine Metabolism in an organism or community that the file does not name
Subsystem of NP_bin_54_pep (JianfengLiu1/Biohydrogen_GEMs_iMeta), a genome-scale metabolic model of an organism or community that the file does not name. It holds 11 reactions and 8 genes.
The model file names no subsystems; reactions are grouped by the subsystem or pathway that their identifiers have in BiGG, VMH, KEGG or MetaCyc, so a group may be only a fragment of its pathway.

- Cys Gly + H2O -> L-Cysteine + Glycine in the cytosol. Alanyl aminopeptidase (cys-gly) (EC 3.4.11.1, 3.4.11.2, 3.4.11.23, 3.4.13.-, 3.4.13.18), encoded by NP_bin_54_GM001198. Rhea 28783, 28784; KEGG R00899; MetaNetX MNXR95828.
- L-Cysteine + H2O -> Hydrogen sulfide + Ammonium + Pyruvate in the cytosol. Cysteine Desulfhydrase (EC 4.4.1.1, 4.4.1.28, 4.4.1.8), encoded by NP_bin_54_GM000245 or NP_bin_54_GM001326. Rhea 24931, 24932; KEGG R00782; MetaNetX MNXR96994.
- O-Acetyl-L-serine + Hydrogen sulfide -> Acetate + L-Cysteine + H+ in the cytosol. Cysteine synthase (EC 2.5.1.47, 2.5.1.65), encoded by NP_bin_54_GM000016 or NP_bin_54_GM000711 or NP_bin_54_GM001300. Rhea 14829, 14830; KEGG R00897; MetaNetX MNXR97007.
- O-Acetyl-L-serine + Hydrogen sulfide -> Acetate + L-Cysteine + H+ in the cytosol. Cysteine synthase (EC 2.5.1.47, 2.5.1.65), encoded by NP_bin_54_GM000711. Rhea 14829, 14830; KEGG R00897; MetaNetX MNXR97007.
- 3'-Phosphoadenylyl sulfate + Reduced thioredoxin -> 2 H+ + Adenosine 3',5'-bisphosphate + Sulfite + Oxidized thioredoxin in the cytosol. Phosphoadenylyl-sulfate reductase (thioredoxin) (EC 1.8.4.8), no gene assigned. KEGG R02021; MetaNetX MNXR102376.
- H2O + Adenosine 3',5'-bisphosphate -> AMP + Phosphate in the cytosol. 3',5'-bisphosphate nucleotidase (EC 3.1.3.7, 3.1.3.97), no gene assigned. Rhea 10040, 10041; KEGG R00188; MetaNetX MNXR96321.
- 5 H+ + 3 NADPH + Sulfite -> 3 H2O + Hydrogen sulfide + 3 NADP+ in the cytosol. Sulfite reductase (NADPH2) (EC 1.8.1.2), encoded by NP_bin_54_GM000467. Rhea 13801, 13802; KEGG R00858; MetaNetX MNXR104650.
- Acetyl-CoA + L-Serine <-> O-Acetyl-L-serine + CoA in the cytosol. Serine O-acetyltransferase (EC 2.3.1.30), encoded by NP_bin_54_GM001169. Rhea 24560, 24561; KEGG R00586; MetaNetX MNXR104275.
- O-Acetyl-L-serine + Reduced thioredoxin + Thiosulfate -> Acetate + L-Cysteine + H+ + Sulfite + Oxidized thioredoxin in the cytosol. Cysteine synthase  Thiosulfate (EC 2.5.1.47, 2.5.1.49, 4.2.99.8), encoded by NP_bin_54_GM000711. KEGG R04859; MetaNetX MNXR95636.
- O-Acetyl-L-serine + Thiosulfate -> Acetate + S-Sulfo-L-cysteine in the cytosol. O-acetyl-L-serine sulfhydrylase (EC 2.5.1.47), encoded by NP_bin_54_GM000711. Rhea 30891, 30892; KEGG R03132; MetaNetX MNXR95415.
- 2 Reduced glutathione + S-Sulfo-L-cysteine -> L-Cysteine + Oxidized glutathione + H+ + Sulfite in the cytosol. S-sulfo-L-cysteine sulfite lyase, no gene assigned. MetaNetX MNXR104299.

Genes: NP_bin_54_GM000711, NP_bin_54_GM001198, NP_bin_54_GM000245, NP_bin_54_GM001326, NP_bin_54_GM000016, NP_bin_54_GM001300, NP_bin_54_GM001169, NP_bin_54_GM000467